Pathway: Arginine and proline metabolism - Xanthomonas citri pv. fuscans
KEGG pathway xfu00330
Organism: Xanthomonas citri pv. fuscans (Prokaryotes > Bacteria > other Gammaproteobacteria > Xanthomonas)
Projected from a reference pathway through KEGG orthologs, so not all of it need apply to this organism.
Class: Metabolism > Amino acid metabolism

Proline biosynthesis, glutamate => proline (module M00015, complete in this genome):
Step 1: L-Glutamate => L-Glutamyl 5-phosphate. ATP + L-Glutamate <=> ADP + L-Glutamyl 5-phosphate (R00239, EC 2.7.2.11). Catalysed by glutamate 5-kinase: proB (XFF4834R_chr23480).
Step 2: L-Glutamyl 5-phosphate => L-Glutamate 5-semialdehyde. L-Glutamate 5-semialdehyde + Orthophosphate + NADP+ <=> L-Glutamyl 5-phosphate + NADPH + H+ (R03313, EC 1.2.1.41). Catalysed by glutamate-5-semialdehyde dehydrogenase: proA (XFF4834R_chr23470).
Step 3: L-Glutamate 5-semialdehyde <=> (S)-1-Pyrroline-5-carboxylate. L-Glutamate 5-semialdehyde <=> (S)-1-Pyrroline-5-carboxylate + H2O (R03314). Non-enzymatic.
Step 4: (S)-1-Pyrroline-5-carboxylate <=> L-Proline. L-Proline + NADP+ <=> (S)-1-Pyrroline-5-carboxylate + NADPH + H+ (R01251, EC 1.5.1.2). Catalysed by pyrroline-5-carboxylate reductase: proC (XFF4834R_chr17130).

Proline degradation, proline => glutamate (module M00970, complete in this genome):
Step 1: L-Proline => (S)-1-Pyrroline-5-carboxylate. L-Proline + Quinone <=> (S)-1-Pyrroline-5-carboxylate + Hydroquinone (R01253, EC 1.5.5.2). Catalysed by RHH-type transcriptional regulator, proline utilization regulon repressor / proline dehydrogenase / delta 1-pyrroline-5-carboxylate dehydrogenase: putA (XFF4834R_chr37780).
Step 2: (S)-1-Pyrroline-5-carboxylate <=> L-Glutamate 5-semialdehyde. L-Glutamate 5-semialdehyde <=> (S)-1-Pyrroline-5-carboxylate + H2O (R03314). Non-enzymatic.
Step 3: L-Glutamate 5-semialdehyde => L-Glutamate. L-Glutamate 5-semialdehyde + NADP+ + H2O <=> L-Glutamate + NADPH + H+ (R13148, EC 1.2.1.88). Catalysed by RHH-type transcriptional regulator, proline utilization regulon repressor / proline dehydrogenase / delta 1-pyrroline-5-carboxylate dehydrogenase: putA.

Polyamine biosynthesis, arginine => agmatine => putrescine => spermidine (module M00133, partly present):
Step 1: L-Arginine => Agmatine. L-Arginine <=> Agmatine + CO2 (R00566, EC 4.1.1.19). Catalysed by arginine decarboxylase: speA (XFF4834R_chr38130).
Step 2: Agmatine => Putrescine. Reaction R01157. No gene is listed for this step.
Step 3: New starting compound: S-Adenosyl-L-methionine => S-Adenosylmethioninamine. S-Adenosyl-L-methionine + H+ <=> S-Adenosylmethioninamine + CO2 (R00178, EC 4.1.1.50). Catalysed by S-adenosylmethionine decarboxylase: speD (XFF4834R_chr04830).
Step 4: S-Adenosylmethioninamine + Putrescine => Spermidine. S-Adenosylmethioninamine + Putrescine <=> 5'-Methylthioadenosine + Spermidine (R01920, EC 2.5.1.16). Catalysed by spermidine synthase: speE (XFF4834R_chr38140).

GABA biosynthesis, eukaryotes, putrescine => GABA (module M00135, partly present):
Step 1: Putrescine => N-Acetylputrescine. Reaction R01156. No gene is listed for this step.
Step 2: N-Acetylputrescine => N4-Acetylaminobutanal. N-Acetylputrescine + H2O + Oxygen <=> N4-Acetylaminobutanal + Ammonia + Hydrogen peroxide (R04025, EC 1.4.3.4). Catalysed by monoamine oxidase: XFF4834R_chr12210.
Step 3: N4-Acetylaminobutanal => 4-Acetamidobutanoate. N4-Acetylaminobutanal + NAD+ + H2O <=> 4-Acetamidobutanoate + NADH + H+ (R05050, EC 1.2.1.3). Catalysed by aldehyde dehydrogenase (NAD+): XFF4834R_chr08850, XFF4834R_chr41130.
Step 4: 4-Acetamidobutanoate => 4-Aminobutanoate. Reaction R01987. No gene is listed for this step.

Further reactions:
* gamma-L-Glutamylputrescine => gamma-Glutamyl-gamma-aminobutyraldehyde. gamma-L-Glutamylputrescine + H2O + Oxygen <=> gamma-Glutamyl-gamma-aminobutyraldehyde + Ammonia + Hydrogen peroxide (R07415, EC 1.4.3.-). Catalysed by gamma-glutamylputrescine oxidase: XFF4834R_chr24650.
* (S)-1-Pyrroline-5-carboxylate <=> L-Proline. L-Proline + NAD+ <=> (S)-1-Pyrroline-5-carboxylate + NADH + H+ (R01248, EC 1.5.1.2). Catalysed by pyrroline-5-carboxylate reductase: proC.
* L-Arginine => L-Ornithine. L-Arginine + H2O <=> L-Ornithine + Urea (R00551, EC 3.5.3.1). Catalysed by arginase: argI (XFF4834R_chr38750).
* 4-Guanidinobutanamide => 4-Guanidinobutanoate. 4-Guanidinobutanamide + H2O <=> 4-Guanidinobutanoate + Ammonia (R03180, EC 3.5.1.4). Catalysed by amidase: XFF4834R_chr10080.
* N-Carbamoylputrescine => Putrescine. N-Carbamoylputrescine + H2O <=> Putrescine + CO2 + Ammonia (R01152, EC 3.5.1.53). Catalysed by N-carbamoylputrescine amidase: XFF4834R_chr23070.
* 4-Aminobutyraldehyde => 4-Aminobutanoate. 4-Aminobutyraldehyde + NADP+ + H2O <=> 4-Aminobutanoate + NADPH + H+ (R01986, EC 1.2.1.3). Catalysed by aldehyde dehydrogenase (NAD+): XFF4834R_chr08850, XFF4834R_chr41130.
* 4-Aminobutyraldehyde => 4-Aminobutanoate. 4-Aminobutyraldehyde + NAD+ + H2O <=> 4-Aminobutanoate + NADH + H+ (R02549, EC 1.2.1.3). Catalysed by aldehyde dehydrogenase (NAD+): XFF4834R_chr08850, XFF4834R_chr41130.
* Putrescine => 4-Aminobutyraldehyde. Putrescine + Pyruvate <=> 4-Aminobutyraldehyde + L-Alanine (R08714, EC 2.6.1.113). Catalysed by putrescine---pyruvate transaminase: XFF4834R_chr24610.
* Creatinine => N-Methylhydantoin. Creatinine + H2O <=> N-Methylhydantoin + Ammonia (R02922, EC 3.5.4.21). Catalysed by cytosine/creatinine deaminase: XFF4834R_chr06480.
* L-Glutamate 5-semialdehyde => L-Glutamate. L-Glutamate 5-semialdehyde + NAD+ + H2O <=> L-Glutamate + NADH + H+ (R00245, EC 1.2.1.88). Catalysed by RHH-type transcriptional regulator, proline utilization regulon repressor / proline dehydrogenase / delta 1-pyrroline-5-carboxylate dehydrogenase: putA.
* (S)-1-Pyrroline-5-carboxylate => L-Glutamate. (S)-1-Pyrroline-5-carboxylate + NAD+ + 2 H2O <=> L-Glutamate + NADH + H+ (R00707, EC 1.2.1.88). Catalysed by RHH-type transcriptional regulator, proline utilization regulon repressor / proline dehydrogenase / delta 1-pyrroline-5-carboxylate dehydrogenase: putA.
* L-Proline => Hydroxyproline. L-Proline + 2-Oxoglutarate + Oxygen <=> Hydroxyproline + Succinate + CO2 (R01252, EC 1.14.11.2). Catalysed by prolyl 4-hydroxylase: XFF4834R_chr07000.
* L-1-Pyrroline-3-hydroxy-5-carboxylate => Hydroxyproline. Hydroxyproline + NAD+ <=> L-1-Pyrroline-3-hydroxy-5-carboxylate + NADH + H+ (R03291, EC 1.5.1.2). Catalysed by pyrroline-5-carboxylate reductase: proC.
* L-1-Pyrroline-3-hydroxy-5-carboxylate => Hydroxyproline. Hydroxyproline + NADP+ <=> L-1-Pyrroline-3-hydroxy-5-carboxylate + NADPH + H+ (R03293, EC 1.5.1.2). Catalysed by pyrroline-5-carboxylate reductase: proC.
* L-4-Hydroxyglutamate semialdehyde => L-erythro-4-Hydroxyglutamate. L-erythro-4-Hydroxyglutamate + NADH + H+ <=> L-4-Hydroxyglutamate semialdehyde + NAD+ + H2O (R05051, EC 1.2.1.88). Catalysed by RHH-type transcriptional regulator, proline utilization regulon repressor / proline dehydrogenase / delta 1-pyrroline-5-carboxylate dehydrogenase: putA.
* L-1-Pyrroline-3-hydroxy-5-carboxylate => L-erythro-4-Hydroxyglutamate. L-1-Pyrroline-3-hydroxy-5-carboxylate + NAD+ + 2 H2O <=> L-erythro-4-Hydroxyglutamate + NADH + H+ (R04444, EC 1.2.1.88). Catalysed by RHH-type transcriptional regulator, proline utilization regulon repressor / proline dehydrogenase / delta 1-pyrroline-5-carboxylate dehydrogenase: putA.
* L-1-Pyrroline-3-hydroxy-5-carboxylate => L-erythro-4-Hydroxyglutamate. L-1-Pyrroline-3-hydroxy-5-carboxylate + NADP+ + 2 H2O <=> L-erythro-4-Hydroxyglutamate + NADPH + H+ (R04445, EC 1.2.1.88). Catalysed by RHH-type transcriptional regulator, proline utilization regulon repressor / proline dehydrogenase / delta 1-pyrroline-5-carboxylate dehydrogenase: putA.
* Peptide => L-Proline. Peptide + H2O <=> L-Proline + Peptide (R00135, EC 3.4.11.5). Catalysed by proline iminopeptidase: pip (XFF4834R_chr09150).

Modules complete in this genome:
* Proline biosynthesis, glutamate => proline (M00015)
* Proline degradation, proline => glutamate (M00970)
